AGORA2 uncultured Clostridium sp ERR1022385: Lysine metabolism
Organism: uncultured Clostridium sp ERR1022385
9 reactions and 13 genes.

1. dihydrodipicolinate synthase, EC 4.3.3.7
   L-Aspartate 4-semialdehyde + Pyruvate → 2,3-Dihydrodipicolinate + 2 H2O + H+  (cytosol)
   Genes: uncultured_Clostridium_sp_ERR1022385.RAST.CDS.5942 or uncultured_Clostridium_sp_ERR1022385.RAST.CDS.4683

2. dihydrodipicolinate reductase (NADPH), EC 1.3.1.26
   2,3-Dihydrodipicolinate + H+ + NADPH → NADP+ + 2,3,4,5-Tetrahydrodipicolinate  (cytosol)
   Genes: uncultured_Clostridium_sp_ERR1022385.RAST.CDS.5941 or uncultured_Clostridium_sp_ERR1022385.RAST.CDS.4682

3. L,L-diaminopimelate aminotransferase, EC 2.6.1.83
   LL-2,6-Diaminoheptanedioate + 2-Oxoglutarate ⇌ L-glutamate + H2O + H+ + 2,3,4,5-Tetrahydrodipicolinate  (cytosol)
   Genes: uncultured_Clostridium_sp_ERR1022385.RAST.CDS.6601 or uncultured_Clostridium_sp_ERR1022385.RAST.CDS.2547

4. 2,3,4,5-Tetrahydrodipicolinate:NAD+ oxidoreductase
   NAD+ + 2,3,4,5-Tetrahydrodipicolinate ⇌ 2,3-Dihydrodipicolinate + H+ + NADH  (cytosol)
   Genes: uncultured_Clostridium_sp_ERR1022385.RAST.CDS.4682 or uncultured_Clostridium_sp_ERR1022385.RAST.CDS.5941

5. L-2-Amino-6-oxopimelate conversion to 2,3,4,5-Tetrahydrodipicolinate (spontaneous)
   L-2-Amino-6-oxopimelate → H2O + H+ + 2,3,4,5-Tetrahydrodipicolinate  (cytosol)

6. succinyl-diaminopimelate desuccinylase, EC 3.5.1.18
   H2O + N-Succinyl-LL-2,6-diaminoheptanedioate → LL-2,6-Diaminoheptanedioate + Succinate  (cytosol)
   Genes: uncultured_Clostridium_sp_ERR1022385.RAST.CDS.4367

7. diaminopimelate epimerase, EC 5.1.1.7
   LL-2,6-Diaminoheptanedioate ⇌ meso-2,6-Diaminoheptanedioate  (cytosol)
   Genes: uncultured_Clostridium_sp_ERR1022385.RAST.CDS.6600 or uncultured_Clostridium_sp_ERR1022385.RAST.CDS.1324

8. diaminopimelate decarboxylase, EC 4.1.1.20
   meso-2,6-Diaminoheptanedioate + H+ → CO2 + L-lysine  (cytosol)
   Genes: uncultured_Clostridium_sp_ERR1022385.RAST.CDS.2494 or uncultured_Clostridium_sp_ERR1022385.RAST.CDS.4115

9. lysine decarboxylase, EC 4.1.1.18
   H+ + L-lysine → 1,5-Diaminopentane + CO2  (cytosol)
   Genes: uncultured_Clostridium_sp_ERR1022385.RAST.CDS.5980 or uncultured_Clostridium_sp_ERR1022385.RAST.CDS.2896

Genes: uncultured_Clostridium_sp_ERR1022385.RAST.CDS.6601, uncultured_Clostridium_sp_ERR1022385.RAST.CDS.2547, uncultured_Clostridium_sp_ERR1022385.RAST.CDS.2494, uncultured_Clostridium_sp_ERR1022385.RAST.CDS.4115, uncultured_Clostridium_sp_ERR1022385.RAST.CDS.6600, uncultured_Clostridium_sp_ERR1022385.RAST.CDS.1324, uncultured_Clostridium_sp_ERR1022385.RAST.CDS.5941, uncultured_Clostridium_sp_ERR1022385.RAST.CDS.4682, uncultured_Clostridium_sp_ERR1022385.RAST.CDS.5942, uncultured_Clostridium_sp_ERR1022385.RAST.CDS.4683, uncultured_Clostridium_sp_ERR1022385.RAST.CDS.5980, uncultured_Clostridium_sp_ERR1022385.RAST.CDS.2896, uncultured_Clostridium_sp_ERR1022385.RAST.CDS.4367